Purine catabolism in Escherichia coli KTE220
Subsystem of AGORA2 Escherichia coli KTE220, a genome-scale metabolic model of Escherichia coli KTE220, version 2.01. It holds 17 reactions and 28 genes.

1. 5aizc decarboxylase (5AIZCDC), EC 4.1.1.21
   5-amino-1-(5-phospho-D-ribosyl)imidazole-4-carboxylate + H+ => 5-amino-1-(5-phospho-D-ribosyl)imidazole + CO2  (cytosol)
   Genes: (A17E_RS22035 and A17E_RS22030) or A17E_RS22035 or A17E_RS22030

2. 5-Hydroxyisourate amidohydrolase (5HISAH)
   5-Hydroxyisourate + H2O <=> 5-Hydroxy-2-oxo-4-ureido-2,5-dihydro-1H-imidazole-5-carboxylate + H+  (cytosol)
   Genes: WP_000126520.1 or A17E_RS19245

3. Adenosine Deaminase (ADA), EC 3.5.4.4
   Adenosine + H2O + H+ => Inosine + Ammonium  (cytosol)
   Genes: A17E_RS16515 or WP_000567511.1

4. Purine-Nucleoside Phosphorylase (Inosine) (PUNP5), EC 2.4.2.1, 2.4.2.15
   Inosine + phosphate <=> Hypoxanthine + alpha-D-Ribose 1-phosphate  (cytosol)
   Genes: A17E_RS01585 or A17E_RS12200 or (WP_000283878.1 or WP_000224879.1)

5. Purine-Nucleoside Phosphorylase (Deoxyinosine) (PUNP6), EC 2.4.2.1, 2.4.2.4
   Deoxyinosine + phosphate <=> 2-Deoxy-D-ribose 1-phosphate + Hypoxanthine  (cytosol)
   Genes: A17E_RS01585 or A17E_RS12200 or (WP_000283878.1 or WP_000224879.1)

6. Purine-Nucleoside Phosphorylase (Deoxyadenosine) (PUNP2), EC 2.4.2.1
   2-deoxyadenosine + phosphate <=> 2-Deoxy-D-ribose 1-phosphate + Adenine  (cytosol)
   Genes: A17E_RS01585 or A17E_RS12200 or (WP_000224879.1 or WP_000283878.1)

7. Purine-Nucleoside Phosphorylase (Deoxyguanosine) (PUNP4), EC 2.4.2.1, 2.4.2.4
   Deoxyguanosine + phosphate <=> 2-Deoxy-D-ribose 1-phosphate + Guanine  (cytosol)
   Genes: A17E_RS01585 or A17E_RS12200 or (WP_000224879.1 or WP_000283878.1)

8. Guanine Deaminase (GUAD), EC 3.5.4.3
   Guanine + H2O + H+ => Ammonium + Xanthine  (cytosol)
   Genes: (WP_000012245.1 or A17E_RS10090) or (A17E_RS16515 or WP_000567511.1)

9. Xanthine phosphoribosyltransferase, reversible (XPPTr), EC 2.4.2.22, 2.4.2.8
   Diphosphate + Xanthosine 5-phosphate <=> 5-Phospho-alpha-D-ribose 1-diphosphate + Xanthine  (cytosol)
   Genes: A17E_RS00875 or A17E_RS23130 or WP_001291991.1

10. Xanthine:NAD+ Oxidoreductase (r0502), EC 1.17.1.4
   H2O + NAD+ + Xanthine => H+ + NADH + Urate  (cytosol)
   Genes: A17E_RS10165 and A17E_RS10170 and A17E_RS10175

11. Purine-Nucleoside Phosphorylase (Guanosine) (PUNP3), EC 2.4.2.1, 2.4.2.15
   Guanosine + phosphate <=> Guanine + alpha-D-Ribose 1-phosphate  (cytosol)
   Genes: A17E_RS01585 or A17E_RS12200 or (WP_000224879.1 or WP_000283878.1)

12. Purine nucleoside:orthophosphate ribosyltransferase (PNSDOPRT)
   Nebularine + phosphate <=> Purine + alpha-D-Ribose 1-phosphate  (cytosol)
   Genes: WP_000283878.1 or WP_000224879.1

13. adenosine hydrolase (ADNUC), EC 3.2.2.8
   Adenosine + H2O => Adenine + D-ribose  (cytosol)
   Genes: A17E_RS01365 or A17E_RS13415

14. allantoinase (ALLTN), EC 3.5.2.5
   Allantoin + H2O => allantoate + H+  (cytosol)
   Genes: A17E_RS22085

15. 5-Nucleotidase (IMP) (NTD11), EC 3.1.3.5, 3.1.3.99
   H2O + IMP => Inosine + phosphate  (cytosol)
   Genes: A17E_RS04100 or A17E_RS22215 or A17E_RS04115 or A17E_RS04110

16. ureidoglycolate dehydrogenase (URDGLYCD), EC 1.1.1.154
   NAD+ + (-)-Ureidoglycolate => H+ + NADH + Oxalureate  (cytosol)
   Genes: (WP_000703882.1 or A17E_RS22060 or WP_000214542.1) or (WP_000703882.1 or WP_000214542.1 or A17E_RS22060)

17. (S)-urdglyc[c]:nad[c]P+ oxidoreductase (URDGLYCR), EC 1.1.1.154
   NADP+ + (-)-Ureidoglycolate <=> H+ + NADPH + Oxalureate  (cytosol)
   Genes: (WP_000703882.1 or WP_000214542.1 or A17E_RS22060) or (WP_000214542.1 or A17E_RS22060 or WP_000703882.1)